Biosynthesis of unsaturated fatty acids in Sphingobium japonicum (strain NBRC 101211 / UT26S)
Subsystem of Path2Models BMID000000140570, a genome-scale metabolic model of Sphingobium japonicum (strain NBRC 101211 / UT26S). It holds 12 reactions and 19 genes.
The model assigns no subsystems; reactions are grouped by the KEGG pathway of their KEGG reaction, so a group may be only a fragment of its pathway. Arrows are two-way because the pipeline did not curate directions.

reaction | equation | compartment | EC | gene rule | PMID
MNXR1839_i: R07765 | H(+) + NADH(2-) + (2E)-Octadecenoyl-[acp] ⇌ Octadecanoyl-[acyl-carrier protein] + NAD(+) | intracellular | 1.3.1.93 | SJA_C1_01740 or SJA_C1_24810 | -
MNXR148_i: R07764 | H2O + (2E)-Octadecenoyl-[acp] ⇌ 3-Hydroxyoctadecanoyl-[acp] | intracellular | 4.2.1.134 | SJA_C1_24060 | -
MNXR192_i: R07763 | H(+) + 3-Oxostearoyl-[acp] + NADPH ⇌ 3-Hydroxyoctadecanoyl-[acp] + NADP(+) | intracellular | 1.1.1.100 | SJA_C1_16060 or SJA_C1_18780 or SJA_C1_26960 or SJA_C1_26970 or SJA_C2_03730 | -
MNXR60504_i: R07759 | H(+) + 3-oxooctadecanoyl-CoA(4-) + NADPH ⇌ 3-hydroxyoctadecanoyl-CoA(4-) + NADP(+) | intracellular | 1.1.1.-, 1.1.1.211, 1.1.1.330 | SJA_C1_16060 or SJA_C1_18780 or SJA_C1_26960 or SJA_C1_26970 or SJA_C2_03730 | -
MNXR55317_i: R07760 | H2O + trans-2-octadecenoyl-CoA(4-) ⇌ 3-hydroxyoctadecanoyl-CoA(4-) | intracellular | 4.2.1.-, 4.2.1.134, 4.2.1.17, 4.2.1.74 | - | -
MNXR36453_i: R07762 | CO(2) + 3-Oxostearoyl-[acp] + holo-[acyl-carrier protein] ⇌ carboxyacetyl-[acyl-carrier protein] + palmitoyl-[acyl-carrier protein] | intracellular | 2.3.1.179, 2.3.1.199, 2.3.1.41 | SJA_C1_16080 | -
MNXR44311_i: R07951 | H2O + (2E,6Z,9Z,12Z,15Z,18Z)-Tetracosahexa-2,6,9,12,15,18-enoyl-CoA ⇌ (6Z,9Z,12Z,15Z,18Z)-3-Hydroxytetracosapenta-6,9,12,15,18-enoyl-CoA | intracellular | 4.2.1.- | SJA_C1_20800 or SJA_C2_03960 | -
MNXR1988_i: Palmitoyl-CoA hydrolase | H2O + palmitoyl-CoA ⇌ H(+) + palmitate + CoA | intracellular | 3.1.2.2, 3.1.2.22 | SJA_C1_00670 or SJA_C1_20630 or SJA_C2_00760 or SJA_C1_03260 or SJA_C1_12520 or SJA_C2_03570 | -
MNXR1990_i: Stearoyl-CoA hydrolase | H2O + stearoyl-CoA(4-) ⇌ H(+) + CoA + stearate | intracellular | 3.1.2.2, 3.1.2.20 | SJA_C2_00760 | -
MNXR44302_i: R07935 | H2O + (2E,6Z,9Z,12Z,15Z,18Z,21Z)-Tetracosahepta-2,6,9,12,15,18,21-enoyl- CoA ⇌ (6Z,9Z,12Z,15Z,18Z,21Z)-3-Hydroxytetracosahexa-6,9,12,15,18,21- enoyl-CoA | intracellular | 4.2.1.-, 4.2.1.74 | SJA_C1_20800 or SJA_C2_03960 | -
MNXR14994_i: steroyl-CoA,hydrogen-donor:oxygen oxidoreductase | 2 H(+) + 2 ferrocytochrome b5 + stearoyl-CoA(4-) + dioxygen ⇌ 2 ferricytochrome b5 + 2 H2O + oleoyl-CoA(4-) | intracellular | 1.14.19.1 | MetaCyc_GHEL_3949_MONOMER or MetaCyc_GHEL_2713_MONOMER | -
MNXR1991_i: Oleoyl-CoA hydrolase | H2O + oleoyl-CoA(4-) ⇌ H(+) + CoA + oleate | intracellular | 3.1.2.-, 3.1.2.2, 3.1.2.20 | SJA_C2_00760 | -

Genes: SJA_C1_01740, SJA_C1_24810, SJA_C1_24060, SJA_C1_16080, SJA_C1_16060, SJA_C1_18780, SJA_C1_26960, SJA_C1_26970, SJA_C2_03730, SJA_C1_20800, SJA_C2_03960, SJA_C1_00670, SJA_C1_20630, SJA_C2_00760, SJA_C1_03260, SJA_C1_12520, SJA_C2_03570, MetaCyc_GHEL_3949_MONOMER, MetaCyc_GHEL_2713_MONOMER